bin4.mdl (vicru93/Community-scale-metabolic-modelling-in-AD), a genome-scale metabolic model of an organism or community that the file does not name: subsystems with one or two reactions
The model file names no subsystems; reactions are grouped by the subsystem or pathway that their identifiers have in BiGG, VMH, KEGG or MetaCyc, so a group may be only a fragment of its pathway.

Biosynthesis of siderophore group nonribosomal peptides
1. Isochorismate pyruvate-hydrolase, EC 3.3.2.1
   H2O + Isochorismate -> Pyruvate + 2,3-Dihydroxy-2,3-dihydrobenzoate  (cytosol)
   Genes: bin4.fa_assembly.RAST.CDS.643_mRNA and bin4.fa_assembly.RAST.CDS.643

Amino Acid Metabolism
1. aminopeptidase, EC 3.4.13.18
   H2O + gly-asp-L <-> Glycine + L-Aspartate  (cytosol)
   Genes: bin4.fa_assembly.RAST.CDS.512_mRNA and bin4.fa_assembly.RAST.CDS.512
2. methionyl aminopeptidase
   H2O + gly-glu-L <-> L-Glutamate + Glycine  (cytosol)
   Genes: bin4.fa_assembly.RAST.CDS.512_mRNA and bin4.fa_assembly.RAST.CDS.512

beta-Alanine metabolism
1. 3-Oxopropanoate:NAD+ oxidoreductase (decarboxylating, CoA-acetylating), EC 1.2.1.18, 1.2.1.27
   NAD + CoA + 3-Oxopropanoate <-> NADH + CO2 + Acetyl-CoA  (cytosol)
   Genes: bin4.fa_assembly.RAST.CDS.290_mRNA and bin4.fa_assembly.RAST.CDS.290
2. 3-aminopropanal:NAD+ oxidoreductase, EC 1.2.1.19, 1.2.1.3, 1.2.1.5, 1.2.1.-
   NADH + 2 H+ + beta-Alanine <-> H2O + NAD + 3-Aminopropanal  (cytosol)
   Genes: bin4.fa_assembly.RAST.CDS.276 and bin4.fa_assembly.RAST.CDS.276_mRNA

Alternate Carbon Metabolism
1. Lactose galactohydrolase, EC 3.2.1.108, 3.2.1.23
   H2O + LACT <-> D-Glucose + Galactose  (cytosol)
   Genes: bin4.fa_assembly.RAST.CDS.626_mRNA and bin4.fa_assembly.RAST.CDS.626 and bin4.fa_assembly.RAST.CDS.690_mRNA and bin4.fa_assembly.RAST.CDS.690

Valine, leucine, and isoleucine metabolism
1. 2-Methyl-3-oxopropanoate:NAD+ oxidoreductase (CoA-propanoylating), EC 1.2.1.27
   NAD + CoA + 3-Oxo-2-methylpropanoate <-> NADH + CO2 + Propionyl-CoA  (cytosol)
   Genes: bin4.fa_assembly.RAST.CDS.290_mRNA and bin4.fa_assembly.RAST.CDS.290
2. 3-isopropylmalate dehydrogenase
   NAD + 2-Isopropylmalate -> NADH + CO2 + 4MOP  (cytosol)

Cysteine Metabolism
1. O3-acetyl-L-serine:thiosulfate 2-amino-2-carboxyethyltransferase (reducing, L-cysteine-forming), EC 2.5.1.47, 2.5.1.49
   H2S2O3 + O-Acetyl-L-serine + trdrd -> Acetate + H+ + Sulfite + L-Cysteine + trdox  (cytosol)
   Genes: bin4.fa_assembly.RAST.CDS.965 and bin4.fa_assembly.RAST.CDS.965_mRNA
2. Adenosine 3',5'-bisphosphate 3'-phosphohydrolase, EC 3.1.3.7
   Adenosine 3-5-bisphosphate + H2O -> Phosphate + AMP  (cytosol)

Taurine and hypotaurine metabolism
1. ATP:acetate phosphotransferase, EC 2.7.2.1, 2.7.2.15
   ATP + Acetate <-> ADP + Acetylphosphate  (cytosol)
   Genes: bin4.fa_assembly.RAST.CDS.519_mRNA and bin4.fa_assembly.RAST.CDS.636_mRNA and bin4.fa_assembly.RAST.CDS.519 and bin4.fa_assembly.RAST.CDS.636
2. acetyl-CoA:phosphate acetyltransferase, EC 2.3.1.8
   Phosphate + Acetyl-CoA -> CoA + Acetylphosphate  (cytosol)

2-deoxy-D-glucose 6-phosphate degradation
1. 2-deoxy-D-gluconate 3-dehydrogenase, EC 1.1.1.125
   NAD + 2-Deoxy-D-gluconate <-> NADH + H+ + 3-Dehydro-2-deoxy-D-gluconate  (cytosol)
   Genes: bin4.fa_assembly.RAST.CDS.83

Phenylalanine metabolism
1. acetaldehyde:NAD+ oxidoreductase (CoA-acetylating), EC 1.2.1.10
   NAD + CoA + Acetaldehyde <-> NADH + Acetyl-CoA + H+  (cytosol)
   Genes: bin4.fa_assembly.RAST.CDS.52 or bin4.fa_assembly.RAST.CDS.52
2. L-phenylalanine:NAD+ oxidoreductase (deaminating), EC 1.4.1.20
   NADH + NH3 + H+ + Phenylpyruvate -> H2O + NAD + L-Phenylalanine  (cytosol)

Selenoamino acid metabolism
1. ATP:L-selenomethione S-adenosyltransferase, EC 2.5.1.6
   H2O + ATP + Selenomethionine -> Phosphate + PPi + H+ + Se-Adenosylselenomethionine  (cytosol)
   Genes: bin4.fa_assembly.RAST.CDS.905 and bin4.fa_assembly.RAST.CDS.905_mRNA

Teichoic acid biosynthesis
1. trans-hexaprenyltranstransferase, EC 2.5.1.-, 2.5.1.30
   Isopentenyldiphosphate + all-trans-Hexaprenyl diphosphate -> PPi + H+ + all-trans-Heptaprenyl diphosphate  (cytosol)
   Genes: bin4.fa_assembly.RAST.CDS.240 and bin4.fa_assembly.RAST.CDS.240_mRNA

Riboflavin metabolism
1. ATP:riboflavin 5'-phosphotransferase, EC 2.7.1.26
   ATP + Riboflavin <-> ADP + FMN + H+  (cytosol)
   Genes: bin4.fa_assembly.RAST.CDS.466
2. ATP:FMN adenylyltransferase, EC 2.7.7.2
   ATP + FMN -> PPi + FAD  (cytosol)
   Genes: bin4.fa_assembly.RAST.CDS.466

Carbon fixation in photosynthetic organisms
1. Sedoheptulose 1,7-bisphosphate D-glyceraldehyde-3-phosphate-lyase, EC 4.1.2.13, 4.1.2.-
   Sedoheptulose 1,7-bisphosphate <-> Glycerone-phosphate + D-Erythrose4-phosphate  (cytosol)
   Genes: bin4.fa_assembly.RAST.CDS.494_mRNA and bin4.fa_assembly.RAST.CDS.493_mRNA and bin4.fa_assembly.RAST.CDS.493 and bin4.fa_assembly.RAST.CDS.494

Purine and Pyrimidine Biosynthesis
1. guanylate kinase (GMP:dATP)
   H+ + dATP + GMP <-> GDP + dADP  (cytosol)
   Genes: bin4.fa_assembly.RAST.CDS.323 and bin4.fa_assembly.RAST.CDS.323_mRNA

Benzoate degradation
1. Succinyl-CoA:3-oxoadipate CoA-transferase, EC 2.8.3.6
   5 H+ + Succinyl-CoA + 3-Oxoadipate <-> Succinate + 3-Oxoadipyl-CoA  (cytosol)
   Genes: bin4.fa_assembly.RAST.CDS.195_mRNA and bin4.fa_assembly.RAST.CDS.195

Galactose metabolism
1. UDPglucose 4-epimerase, EC 5.1.3.2
   UDP-glucose <-> UDP-galactose  (cytosol)
   Genes: bin4.fa_assembly.RAST.CDS.473 and bin4.fa_assembly.RAST.CDS.473_mRNA
2. Lactose galactohydrolase, EC 3.2.1.108, 3.2.1.23
   H2O + LACT <-> Galactose + ALPHA-D-GLUCOSE  (cytosol)
   Genes: bin4.fa_assembly.RAST.CDS.626_mRNA and bin4.fa_assembly.RAST.CDS.626 and bin4.fa_assembly.RAST.CDS.690_mRNA and bin4.fa_assembly.RAST.CDS.690

Glyoxylate and dicarboxylate metabolism
1. aldehyde dehydrogenase (glyoxylate, NAD)
   H2O + NAD + Glyoxalate <-> NADH + 2 H+ + Oxalate  (cytosol)
   Genes: bin4.fa_assembly.RAST.CDS.276 and bin4.fa_assembly.RAST.CDS.276_mRNA
2. hydrogen-peroxide:hydrogen-peroxide oxidoreductase, EC 1.11.1.6, 1.11.1.21
   2 H2O + O2 -> 2 H2O2  (cytosol)
   Genes: bin4.fa_assembly.RAST.CDS.678_mRNA and bin4.fa_assembly.RAST.CDS.678

rubber biosynthesis
1. Farnesyl diphosphate:Isopentenyl diphosphate farnesyl cistransferase, EC 2.5.1.-
   Isopentenyldiphosphate + Farnesyldiphosphate -> PPi + H+ + trans,trans,cis-Geranylgeranyl diphosphate  (cytosol)
   Genes: bin4.fa_assembly.RAST.CDS.75_mRNA and bin4.fa_assembly.RAST.CDS.75

Fructose and mannose metabolism
1. D-Fructose 1-phosphate D-glyceraldehyde-3-phosphate-lyase, EC 4.1.2.13
   D-fructose-1-phosphate <-> Glycerone-phosphate + D-Glyceraldehyde  (cytosol)
   Genes: bin4.fa_assembly.RAST.CDS.494_mRNA and bin4.fa_assembly.RAST.CDS.493_mRNA and bin4.fa_assembly.RAST.CDS.493 and bin4.fa_assembly.RAST.CDS.494
2. D-Mannose 6-phosphate 1,6-phosphomutase, EC 5.4.2.8
   D-mannose-6-phosphate <-> D-Mannose1-phosphate  (cytosol)
   Genes: bin4.fa_assembly.RAST.CDS.557_mRNA and bin4.fa_assembly.RAST.CDS.557

D-Alanine metabolism
1. alanine racemase, EC 5.1.1.1
   L-Alanine <-> D-Alanine  (cytosol)
   Genes: bin4.fa_assembly.RAST.CDS.847 and bin4.fa_assembly.RAST.CDS.847_mRNA
2. D-AlanineD-Alanine ligase (ADP-forming), EC 6.3.2.4
   ATP + 2 D-Alanine -> ADP + Phosphate + H+ + Ala-Ala  (cytosol)
   Genes: bin4.fa_assembly.RAST.CDS.298 and bin4.fa_assembly.RAST.CDS.298_mRNA

Starch and sucrose metabolism
1. CTP:alpha-D-glucose-1-phosphate cytidylyltransferase, EC 2.7.7.33
   CTP + Glucose-1-phosphate -> PPi + CDP-glucose  (cytosol)
   Genes: bin4.fa_assembly.RAST.CDS.469_mRNA and bin4.fa_assembly.RAST.CDS.469

superpathway of methylglyoxal degradation
1. D-lactate dehydrogenase, EC 1.1.-.-, 1.1.2.4, 1.1.5.-
   D-Lactate + Ubiquinone-8 -> Pyruvate + Ubiquinol-8  (cytosol)
   Genes: bin4.fa_assembly.RAST.CDS.333 and bin4.fa_assembly.RAST.CDS.333_mRNA

aerobic respiration I (cytochrome c)
1. dihydronicotinamide adenine dinucleotide-coenzyme Q reductase, EC 1.6.5.3, 1.6.5.2, 1.6.5.9
   NADH + H+ + Ubiquinone-8 -> NAD + Ubiquinol-8  (cytosol)
   Genes: bin4.fa_assembly.RAST.CDS.639 and bin4.fa_assembly.RAST.CDS.639_mRNA

Vitamin B6 metabolism
1. O-Phospho-4-hydroxy-L-threonine phospho-lyase (adding water), EC 4.2.3.1
   H2O + 4-(Phosphonooxy)-threonine -> Phosphate + 4-Hydroxy-L-threonine  (cytosol)
   Genes: bin4.fa_assembly.RAST.CDS.979 and bin4.fa_assembly.RAST.CDS.979_mRNA
2. Pyridoxal 5-phosphate synthase
   L-Glutamine + Glyceraldehyde3-phosphate + D-Ribulose5-phosphate -> 3 H2O + Phosphate + Pyridoxal phosphate + L-Glutamate + H+  (cytosol)

Synthesis and degradation of ketone bodies
1. succinyl-CoA:acetoacetate CoA-transferase, EC 2.8.3.5
   Succinyl-CoA + Acetoacetate <-> Succinate + Acetoacetyl-CoA  (cytosol)
   Genes: bin4.fa_assembly.RAST.CDS.195_mRNA and bin4.fa_assembly.RAST.CDS.195
2. acetyl-CoA:acetoacetyl-CoA C-acetyltransferase (thioester-hydrolysing, carboxymethyl-forming), EC 2.3.3.10, 4.1.3.5
   H2O + Acetyl-CoA + Acetoacetyl-CoA -> HMG-CoA + CoA + H+  (cytosol)

ophiobolin F biosynthesis
1. geranylgeranyl-diphosphate:isopentenyl-diphosphate transtransferase, EC 2.5.1.81
   Isopentenyldiphosphate + Geranylgeranyl diphosphate -> PPi + H+ + pendp  (cytosol)
   Genes: bin4.fa_assembly.RAST.CDS.240 and bin4.fa_assembly.RAST.CDS.240_mRNA

phenylmercury acetate degradation
1. Hg:NADP+ oxidoreductase, EC 1.16.1.1
   NADP + Hg <-> NADPH + H+ + Hg2+  (cytosol)
   Genes: bin4.fa_assembly.RAST.CDS.866 and bin4.fa_assembly.RAST.CDS.866_mRNA

Selenocompound metabolism
1. ATP:selenide, water phosphotransferase, EC 2.7.9.3
   H2O + ATP + Selenide -> Phosphate + AMP + 2 H+ + Selenophosphate  (cytosol)
   Genes: bin4.fa_assembly.RAST.CDS.544

Thiamine metabolism
1. 1-Deoxy-D-xylulose-5-phosphate pyruvate-lyase (carboxylating), EC 2.2.1.7
   Pyruvate + H+ + Glyceraldehyde3-phosphate -> CO2 + 1-deoxy-D-xylulose5-phosphate  (cytosol)
   Genes: bin4.fa_assembly.RAST.CDS.492 and bin4.fa_assembly.RAST.CDS.492_mRNA
2. ATP:thiamine diphosphotransferase, EC 2.7.6.2
   ATP + Thiamin -> AMP + TPP + H+  (cytosol)

long-chain fatty acid activation
1. acyl-coenzyme A ligase, EC 6.2.1.3
   ATP + CoA + ocdca -> PPi + AMP + H+ + strcoa  (cytosol)
   Genes: bin4.fa_assembly.RAST.CDS.612 and bin4.fa_assembly.RAST.CDS.402_mRNA and bin4.fa_assembly.RAST.CDS.402 and bin4.fa_assembly.RAST.CDS.612_mRNA and bin4.fa_assembly.RAST.CDS.11 and bin4.fa_assembly.RAST.CDS.11_mRNA
2. acyl-coenzyme A ligase, EC 6.2.1.3
   ATP + CoA + Myristic acid -> PPi + AMP + H+ + Myristoyl-CoA  (cytosol)
   Genes: bin4.fa_assembly.RAST.CDS.612 and bin4.fa_assembly.RAST.CDS.402_mRNA and bin4.fa_assembly.RAST.CDS.402 and bin4.fa_assembly.RAST.CDS.612_mRNA and bin4.fa_assembly.RAST.CDS.11 and bin4.fa_assembly.RAST.CDS.11_mRNA

9-decynoate biosynthesis
1. acyl-[acyl-carrier-protein] synthetase  (n-C10:0), EC 6.2.1.20
   ATP + Decanoate + ACP -> PPi + AMP + H+ + Decanoyl-ACP  (cytosol)
   Genes: bin4.fa_assembly.RAST.CDS.313_mRNA and bin4.fa_assembly.RAST.CDS.313

Fatty acid activation
1. fatty-acid--CoA ligase (octadecenoate)
   ATP + CoA + octadecenoate -> PPi + AMP + Octadecenoyl-CoA  (cytosol)
   Genes: bin4.fa_assembly.RAST.CDS.612 and bin4.fa_assembly.RAST.CDS.402_mRNA and bin4.fa_assembly.RAST.CDS.402 and bin4.fa_assembly.RAST.CDS.612_mRNA and bin4.fa_assembly.RAST.CDS.11 and bin4.fa_assembly.RAST.CDS.11_mRNA

Nucleotide Salvage Pathway
1. Nucleoside triphosphate pyrophosphorylase (dttp), EC 3.6.1.-
   H2O + TTP -> PPi + 2 H+ + dTMP  (cytosol)
   Genes: bin4.fa_assembly.RAST.CDS.4 and bin4.fa_assembly.RAST.CDS.4_mRNA
2. ATP aminohydrolase, EC 3.5.4.18
   H2O + ATP + H+ -> NH3 + ITP  (cytosol)

S-methyl-5'-thioadenosine degradation III
1. S-methyl-5'-thioadenosine amidohydrolase, EC 3.5.4.31
   H2O + H+ + 5-Methylthioadenosine <-> NH3 + 5'-Deoxy-5'-methylthioinosine  (cytosol)
   Genes: bin4.fa_assembly.RAST.CDS.255

superpathway of branched chain amino acid biosynthesis
1. (R)-2,3-Dihydroxy-3-methylbutanoate:NADP+ oxidoreductase (isomerizing), EC 1.1.1.86
   NADP + (2R)-2,3-dihydroxy-3-methylbutanoate <-> NADPH + H+ + (2S)-2-hydroxy-2-methyl-3-oxobutanoate  (cytosol)
   Genes: bin4.fa_assembly.RAST.CDS.641 and bin4.fa_assembly.RAST.CDS.641_mRNA

ATP biosynthesis
1. F(1)-ATPase, EC 7.1.2.2, 3.6.3.14
   ADP [cytosol] + Phosphate [cytosol] + 4 H+ [extracellular space] <-> H2O [cytosol] + ATP [cytosol] + 3 H+ [cytosol]
   Genes: bin4.fa_assembly.RAST.CDS.156 and bin4.fa_assembly.RAST.CDS.588_mRNA and bin4.fa_assembly.RAST.CDS.589 and bin4.fa_assembly.RAST.CDS.156_mRNA and bin4.fa_assembly.RAST.CDS.589_mRNA and bin4.fa_assembly.RAST.CDS.590_mRNA and bin4.fa_assembly.RAST.CDS.155_mRNA and bin4.fa_assembly.RAST.CDS.590 and bin4.fa_assembly.RAST.CDS.155 and bin4.fa_assembly.RAST.CDS.588

Entner-Doudoroff pathway III (semi-phosphorylative)
1. RXN-3443, EC 1.2.1.3
   H2O + NAD + Glyceraldehyde3-phosphate <-> NADH + 2 H+ + 3-Phosphoglycerate  (cytosol)
   Genes: bin4.fa_assembly.RAST.CDS.276 and bin4.fa_assembly.RAST.CDS.276_mRNA

coenzyme M biosynthesis II
1. sulfite:O-phospho-L-serine sulfotransferase (phosphate-hydrolysing, L-cysteate-forming), EC 2.5.1.76
   Sulfite + phosphoserine -> Phosphate + L-Cysteate  (cytosol)
   Genes: bin4.fa_assembly.RAST.CDS.277 and bin4.fa_assembly.RAST.CDS.277_mRNA

thioredoxin pathway
1. NADPH-thioredoxin reductase, EC 1.8.1.9
   NADP + Red-Thioredoxin <-> NADPH + H+ + Ox-Thioredoxin  (cytosol)
   Genes: bin4.fa_assembly.RAST.CDS.429_mRNA and bin4.fa_assembly.RAST.CDS.429

thiazole component of thiamine diphosphate biosynthesis I
1. cysteine:[ThiI sulfur-carrier protein]-L-cysteine sulfurtransferase desulfurase
   L-Cysteine + Sulfur-Carrier-Proteins-ThiI -> L-Alanine + C15812  (cytosol)
   Genes: bin4.fa_assembly.RAST.CDS.770 and bin4.fa_assembly.RAST.CDS.602 and bin4.fa_assembly.RAST.CDS.770_mRNA and bin4.fa_assembly.RAST.CDS.602_mRNA

Tryptophan metabolism
1. rxn02989
   2-Amino-3-carboxymuconate semialdehyde -> H2O + Quinolinate  (cytosol)

aminopropanol phosphate biosynthesis II
1. L-2-amino-3-oxobutanoate decarboxylation (spontaneous)
   H+ + L-2-Amino-acetoacetate -> CO2 + Aminoacetone  (cytosol)

L-lysine degradation VII
1. RXN-8243
   H2O2 + 2-Oxo-6-aminocaproate -> H2O + CO2 + 5-Aminopentanoate  (cytosol)

Transport, Outer Membrane Porin
1. sulfite transport via diffusion (extracellular to periplasm)
   Sulfite [cytosol] <-> Sulfite [extracellular space]
2. thiosulfate transport via diffusion (extracellular to periplasm)
   H2S2O3 [cytosol] <-> H2S2O3 [extracellular space]

Citric Acid Cycle
1. citrate hydroxymutase, EC 4.2.1.3
   Citrate -> Isocitrate  (cytosol)

superpathway of (Kdo)2-lipid A biosynthesis
1. D-arabinose-5-phosphate aldose-ketose-isomerase, EC 5.3.1.13
   D-Ribulose5-phosphate -> D-Arabinose5-phosphate  (cytosol)

(aminomethyl)phosphonate degradation
1. diphosphate phosphohydrolase, EC 3.6.1.1
   H2O + PPi -> 2 Phosphate + H+  (cytosol)

Sulfur metabolism
1. L-homocysteine hydrogen-sulfide-lyase (deaminating; 2-oxobutanoate-forming), EC 4.4.1.2
   H2O + Homocysteine -> NH3 + H+ + 2-Oxobutyrate + H2S  (cytosol)

Cofactor Metabolism
1. sirohydrochlorin ferrochetalase
   sirohydrochlorin 2 + Fe2+ -> 2 H+ + Siroheme  (cytosol)

Threonine and Lysine Metabolism
1. diaminopimelate dehydrogenase
   NADPH + NH3 + 2 H+ + tetrahydrodipicolinate -> meso-2,6-Diaminopimelate + NADP  (cytosol)

iron reduction and absorption
1. Fe2+:NAD+ oxidoreductase, EC 1.16.1.7
   NADH + 2 fe3 -> NAD + H+ + 2 Fe2+  (cytosol)

Fatty Acid Degradation
1. Acetyl-CoA:acetyl-CoA C-acetyltransferase, EC 2.3.1.9
   2 Acetyl-CoA -> CoA + Acetoacetyl-CoA  (cytosol)

L-lysine biosynthesis I
1. L-Aspartate-4-semialdehyde hydro-lyase (adding pyruvate and cyclizing), EC 4.2.1.52
   Pyruvate + L-Aspartate4-semialdehyde -> Dihydrodipicolinate + 2 H2O + H+  (cytosol)

Fatty acid synthesis
1. Fatty acid biosynthesis (n-C18:0)
   16 NADPH + 15 H+ + Acetoacetyl-ACP + 7 Malonyl-acyl-carrierprotein- -> 8 H2O + 16 NADP + 7 CO2 + 7 ACP + Octadecanoyl-ACP  (cytosol)

Fatty Acid Metabolism
1. fatty acid synthase (n-C8:0), lumped reaction
   6 NADPH + Acetyl-CoA + 8 H+ + 3 Malonyl-CoA -> octanoate + 2 H2O + 6 NADP + 4 CoA + 3 CO2  (cytosol)
2. fatty acid synthase (n-C10:0)
   2 NADPH + 3 H+ + Malonyl-CoA + octanoate -> H2O + 2 NADP + CoA + CO2 + Decanoate  (cytosol)

adenosylcobalamin biosynthesis II (aerobic)
1. S-adenosyl-L-methionine:uroporphyrinogen-III C-methyltransferase, EC 2.1.1.107
   S-Adenosyl-L-methionine + UroporphyrinogenIII -> Precorrin 1 + S-Adenosyl-homocysteine + H+  (cytosol)
2. S-adenosyl-L-methionine:precorrin-1 C-methyltransferase, EC 2.1.1.107
   S-Adenosyl-L-methionine + Precorrin 1 -> Precorrin 2 + S-Adenosyl-homocysteine  (cytosol)